Aminosugar metabolism in Escherichia coli E24377A
Subsystem of AGORA2 Escherichia coli E24377A, a genome-scale metabolic model of Escherichia coli E24377A, version 2.01. It holds 17 reactions and 31 genes.

- N-acetylneuraminate → N-acetyl-D-mannosamine + Pyruvate in the cytosol. N-Acetylneuraminate lyase (EC 4.1.3.3), encoded by (ECE24377A_RS20075 or WP_000224714.1) or (ECE24377A_RS20075 or WP_000224714.1).
- N-acetyl-D-mannosamine + ATP → N-acetyl-D-mannosamine 6-phosphate(2-) + ADP + proton in the cytosol. N-Acetyl-D-Mannosamine Kinase (EC 2.7.1.60), encoded by WP_000209003.1 or ECE24377A_RS20060.
- N-acetyl-D-mannosamine 6-phosphate(2-) ⇌ N-acetyl-D-glucosamine 6-phosphate(2-) in the cytosol. N-acetylmannosamine 6-phosphate epimerase (EC 5.1.3.9), encoded by WP_012139338.1 or ECE24377A_RS20065.
- N-acetyl-D-glucosamine 6-phosphate(2-) ⇌ N-Acetyl-D-glucosamine 1-phosphate in the cytosol. Phosphoacetylglucosamine Mutase (EC 5.4.2.3), encoded by WP_000816471.1 or WP_000090596.1 or ECE24377A_RS26315.
- N-Acetyl-D-glucosamine 1-phosphate + proton + UTP → Diphosphate + UDP-N-acetyl-alpha-D-glucosamine(2-) in the cytosol. UDP-N-Acetylglucosamine Diphosphorylase (EC 2.7.7.23), encoded by 331111.12.4482_5_4.peg.
- UDP-N-acetyl-alpha-D-glucosamine(2-) ⇌ UDP-N-acetyl-D-mannosamine in the cytosol. UDP-N-acetylglucosamine 2-epimerase (EC 5.1.3.14), encoded by ECE24377A_RS22990 or WP_000866672.1.
- Water + 2 Nicotinamide adenine dinucleotide + UDP-N-acetyl-D-mannosamine → 3 proton + 2 Nicotinamide adenine dinucleotide - reduced + UDP-N-acetyl-D-mannosaminouronate in the cytosol. UDP-N-acetyl-D-mannosamine oxidoreductase (EC 1.1.1.336), encoded by WP_000006625.1 or ECE24377A_RS22995.
- Water + UDP-N-acetyl-alpha-D-glucosamine(2-) ⇌ N-acetyl-D-mannosamine + proton + UDP in the cytosol. UDP-N-acetyl-D-glucosamine 2-epimerase (Hydrolysis) (EC 3.2.1.183, 5.1.3.14, 5.1.3.7), encoded by ECE24377A_RS22990 or WP_000866672.1.
- UDP-N-acetyl-alpha-D-glucosamine(2-) ⇌ UDP-N-acetyl-D-galactosamine(2-) in the cytosol. UDP-N-Acetylglucosamine 4-Epimerase (EC 5.1.3.7), encoded by ECE24377A_RS05385 or (WP_001265443.1 or ECE24377A_RS13250 or ECE24377A_RS05385).
- (R)-3-Hydroxytetradecanoyl-[acyl-carrier protein] + UDP-N-acetyl-alpha-D-glucosamine(2-) ⇌ acyl carrier protein + UDP-3-O-(3-hydroxytetradecanoyl)-N-acetylglucosamine in the cytosol. UDP-N-acetylglucosamine acyltransferase (EC 2.3.1.129), encoded by ECE24377A_RS02545 or WP_000565966.1.
- Phosphoenolpyruvate + UDP-N-acetyl-alpha-D-glucosamine(2-) ⇌ hydrogenphosphate + UDP-N-acetyl-3-O-(1-carboxyvinyl)-D-glucosamine in the cytosol. UDP-N-acetylglucosamine 1-carboxyvinyltransferase (EC 2.5.1.7), encoded by ECE24377A_RS19925 or WP_000357259.1.
- N-acetyl-D-glucosamine 6-phosphate(2-) + Water → Acetate + D-Glucosamine 6-phosphate in the cytosol. N-Acetylglucosamine-6-Phosphate Deacetylase (EC 3.5.1.25), encoded by WP_012139311.1 or ECE24377A_RS04965 or WP_000271153.1.
- D-Glucosamine 6-phosphate + Water → D-Fructose 6-phosphate + Ammonium in the cytosol. Glucosamine-6-Phosphate Deaminase (EC 3.5.99.6), encoded by WP_001237072.1 or ECE24377A_RS04970 or WP_000766900.1.
- D-Fructose 6-phosphate + L-glutamine → D-Glucosamine 6-phosphate + L-glutamate in the cytosol. Glutamine-Fructose-6-Phosphate Transaminase (EC 2.6.1.16), encoded by 331111.12.4481.peg.
- N,N-diacetylchitobiose + Water ⇌ 2 N-acetyl-D-glucosamine in the cytosol. Hexosaminidase (EC 3.2.1.52), encoded by WP_000529332.1.
- UDP-glucosamine ⇌ UDP-galactosamine in the cytosol. UDPglucosamine 4-epimerase, encoded by ECE24377A_RS13250 or WP_001265443.1 or ECE24377A_RS05385.
- ATP + D-Glucosamine → ADP + D-Glucosamine 6-phosphate + proton in the cytosol. Hexokinase (D-Glucosamine:ATP) (EC 2.7.1.1, 2.7.1.8), encoded by ECE24377A_RS13955 or WP_001208138.1.